Reactions with no subsystem in Yarrowia lipolytica (part 10 of 11)
Subsystem of Genome-scale model of Yarrowia lipolytica W29 (yhong075-sketch/iyali26_gem), a genome-scale metabolic model of Yarrowia lipolytica. It holds 1245 reactions and 61 genes.

reaction | equation | compartment | EC | gene rule | PMID
UL_R1771_SN1__myristoyl__SN2__linoleoyl__SN3__myristoyl: diacylglycerol acyltransferase (strict sn state) | myristoyl-CoA + diacylglycerol (myristoyl, linoleoyl) <-> triacylglycerol (myristoyl, linoleoyl, myristoyl) + coenzyme A | lipid particle | - | COBRAProtein927 | -
UL_R1771_SN1__myristoyl__SN2__linoleoyl__SN3__palmitoyl: diacylglycerol acyltransferase (strict sn state) | palmitoyl-CoA + diacylglycerol (myristoyl, linoleoyl) <-> triacylglycerol (myristoyl, linoleoyl, palmitoyl) + coenzyme A | lipid particle | - | COBRAProtein927 | -
UL_R1771_SN1__myristoyl__SN2__linoleoyl__SN3__palmitoleoyl: diacylglycerol acyltransferase (strict sn state) | palmitoleoyl-CoA + diacylglycerol (myristoyl, linoleoyl) <-> triacylglycerol (myristoyl, linoleoyl, palmitoleoyl) + coenzyme A | lipid particle | - | COBRAProtein927 | -
UL_R1771_SN1__myristoyl__SN2__linoleoyl__SN3__stearoyl: diacylglycerol acyltransferase (strict sn state) | stearoyl-CoA + diacylglycerol (myristoyl, linoleoyl) <-> triacylglycerol (myristoyl, linoleoyl, stearoyl) + coenzyme A | lipid particle | - | COBRAProtein927 | -
UL_R1771_SN1__myristoyl__SN2__linoleoyl__SN3__oleoyl: diacylglycerol acyltransferase (strict sn state) | oleoyl-CoA + diacylglycerol (myristoyl, linoleoyl) <-> triacylglycerol (myristoyl, linoleoyl, oleoyl) + coenzyme A | lipid particle | - | COBRAProtein927 | -
UL_R1778_SN1__palmitoyl__SN2__lauroyl: diglyceride transport, cytoplasm-lipid particle (strict sn state) | diacylglycerol (palmitoyl, lauroyl) [cytoplasm] <-> diacylglycerol (palmitoyl, lauroyl) [lipid particle] | several | - | - | -
UL_R1771_SN1__palmitoyl__SN2__lauroyl__SN3__lauroyl: diacylglycerol acyltransferase (strict sn state) | lauroyl-CoA + diacylglycerol (palmitoyl, lauroyl) <-> triacylglycerol (palmitoyl, lauroyl, lauroyl) + coenzyme A | lipid particle | - | COBRAProtein927 | -
UL_R1771_SN1__palmitoyl__SN2__lauroyl__SN3__myristoyl: diacylglycerol acyltransferase (strict sn state) | myristoyl-CoA + diacylglycerol (palmitoyl, lauroyl) <-> triacylglycerol (palmitoyl, lauroyl, myristoyl) + coenzyme A | lipid particle | - | COBRAProtein927 | -
UL_R1771_SN1__palmitoyl__SN2__lauroyl__SN3__palmitoyl: diacylglycerol acyltransferase (strict sn state) | palmitoyl-CoA + diacylglycerol (palmitoyl, lauroyl) <-> triacylglycerol (palmitoyl, lauroyl, palmitoyl) + coenzyme A | lipid particle | - | COBRAProtein927 | -
UL_R1771_SN1__palmitoyl__SN2__lauroyl__SN3__palmitoleoyl: diacylglycerol acyltransferase (strict sn state) | palmitoleoyl-CoA + diacylglycerol (palmitoyl, lauroyl) <-> triacylglycerol (palmitoyl, lauroyl, palmitoleoyl) + coenzyme A | lipid particle | - | COBRAProtein927 | -
UL_R1771_SN1__palmitoyl__SN2__lauroyl__SN3__stearoyl: diacylglycerol acyltransferase (strict sn state) | stearoyl-CoA + diacylglycerol (palmitoyl, lauroyl) <-> triacylglycerol (palmitoyl, lauroyl, stearoyl) + coenzyme A | lipid particle | - | COBRAProtein927 | -
UL_R1771_SN1__palmitoyl__SN2__lauroyl__SN3__oleoyl: diacylglycerol acyltransferase (strict sn state) | oleoyl-CoA + diacylglycerol (palmitoyl, lauroyl) <-> triacylglycerol (palmitoyl, lauroyl, oleoyl) + coenzyme A | lipid particle | - | COBRAProtein927 | -
UL_R1778_SN1__palmitoyl__SN2__myristoyl: diglyceride transport, cytoplasm-lipid particle (strict sn state) | diacylglycerol (palmitoyl, myristoyl) [cytoplasm] <-> diacylglycerol (palmitoyl, myristoyl) [lipid particle] | several | - | - | -
UL_R1771_SN1__palmitoyl__SN2__myristoyl__SN3__lauroyl: diacylglycerol acyltransferase (strict sn state) | lauroyl-CoA + diacylglycerol (palmitoyl, myristoyl) <-> triacylglycerol (palmitoyl, myristoyl, lauroyl) + coenzyme A | lipid particle | - | COBRAProtein927 | -
UL_R1771_SN1__palmitoyl__SN2__myristoyl__SN3__myristoyl: diacylglycerol acyltransferase (strict sn state) | myristoyl-CoA + diacylglycerol (palmitoyl, myristoyl) <-> triacylglycerol (palmitoyl, myristoyl, myristoyl) + coenzyme A | lipid particle | - | COBRAProtein927 | -
UL_R1771_SN1__palmitoyl__SN2__myristoyl__SN3__palmitoyl: diacylglycerol acyltransferase (strict sn state) | palmitoyl-CoA + diacylglycerol (palmitoyl, myristoyl) <-> triacylglycerol (palmitoyl, myristoyl, palmitoyl) + coenzyme A | lipid particle | - | COBRAProtein927 | -
UL_R1771_SN1__palmitoyl__SN2__myristoyl__SN3__palmitoleoyl: diacylglycerol acyltransferase (strict sn state) | palmitoleoyl-CoA + diacylglycerol (palmitoyl, myristoyl) <-> triacylglycerol (palmitoyl, myristoyl, palmitoleoyl) + coenzyme A | lipid particle | - | COBRAProtein927 | -
UL_R1771_SN1__palmitoyl__SN2__myristoyl__SN3__stearoyl: diacylglycerol acyltransferase (strict sn state) | stearoyl-CoA + diacylglycerol (palmitoyl, myristoyl) <-> triacylglycerol (palmitoyl, myristoyl, stearoyl) + coenzyme A | lipid particle | - | COBRAProtein927 | -
UL_R1771_SN1__palmitoyl__SN2__myristoyl__SN3__oleoyl: diacylglycerol acyltransferase (strict sn state) | oleoyl-CoA + diacylglycerol (palmitoyl, myristoyl) <-> triacylglycerol (palmitoyl, myristoyl, oleoyl) + coenzyme A | lipid particle | - | COBRAProtein927 | -
UL_R1778_SN1__palmitoyl__SN2__palmitoyl: diglyceride transport, cytoplasm-lipid particle (strict sn state) | diacylglycerol (palmitoyl, palmitoyl) [cytoplasm] <-> diacylglycerol (palmitoyl, palmitoyl) [lipid particle] | several | - | - | -
UL_R1771_SN1__palmitoyl__SN2__palmitoyl__SN3__lauroyl: diacylglycerol acyltransferase (strict sn state) | lauroyl-CoA + diacylglycerol (palmitoyl, palmitoyl) <-> triacylglycerol (palmitoyl, palmitoyl, lauroyl) + coenzyme A | lipid particle | - | COBRAProtein927 | -
UL_R1771_SN1__palmitoyl__SN2__palmitoyl__SN3__myristoyl: diacylglycerol acyltransferase (strict sn state) | myristoyl-CoA + diacylglycerol (palmitoyl, palmitoyl) <-> triacylglycerol (palmitoyl, palmitoyl, myristoyl) + coenzyme A | lipid particle | - | COBRAProtein927 | -
UL_R1771_SN1__palmitoyl__SN2__palmitoyl__SN3__palmitoyl: diacylglycerol acyltransferase (strict sn state) | palmitoyl-CoA + diacylglycerol (palmitoyl, palmitoyl) <-> triacylglycerol (palmitoyl, palmitoyl, palmitoyl) + coenzyme A | lipid particle | - | COBRAProtein927 | -
UL_R1771_SN1__palmitoyl__SN2__palmitoyl__SN3__palmitoleoyl: diacylglycerol acyltransferase (strict sn state) | palmitoleoyl-CoA + diacylglycerol (palmitoyl, palmitoyl) <-> triacylglycerol (palmitoyl, palmitoyl, palmitoleoyl) + coenzyme A | lipid particle | - | COBRAProtein927 | -
UL_R1771_SN1__palmitoyl__SN2__palmitoyl__SN3__stearoyl: diacylglycerol acyltransferase (strict sn state) | stearoyl-CoA + diacylglycerol (palmitoyl, palmitoyl) <-> triacylglycerol (palmitoyl, palmitoyl, stearoyl) + coenzyme A | lipid particle | - | COBRAProtein927 | -
UL_R1771_SN1__palmitoyl__SN2__palmitoyl__SN3__oleoyl: diacylglycerol acyltransferase (strict sn state) | oleoyl-CoA + diacylglycerol (palmitoyl, palmitoyl) <-> triacylglycerol (palmitoyl, palmitoyl, oleoyl) + coenzyme A | lipid particle | - | COBRAProtein927 | -
UL_R1778_SN1__palmitoyl__SN2__palmitoleoyl: diglyceride transport, cytoplasm-lipid particle (strict sn state) | diacylglycerol (palmitoyl, palmitoleoyl) [cytoplasm] <-> diacylglycerol (palmitoyl, palmitoleoyl) [lipid particle] | several | - | - | -
UL_R1771_SN1__palmitoyl__SN2__palmitoleoyl__SN3__lauroyl: diacylglycerol acyltransferase (strict sn state) | lauroyl-CoA + diacylglycerol (palmitoyl, palmitoleoyl) <-> triacylglycerol (palmitoyl, palmitoleoyl, lauroyl) + coenzyme A | lipid particle | - | COBRAProtein927 | -
UL_R1771_SN1__palmitoyl__SN2__palmitoleoyl__SN3__myristoyl: diacylglycerol acyltransferase (strict sn state) | myristoyl-CoA + diacylglycerol (palmitoyl, palmitoleoyl) <-> triacylglycerol (palmitoyl, palmitoleoyl, myristoyl) + coenzyme A | lipid particle | - | COBRAProtein927 | -
UL_R1771_SN1__palmitoyl__SN2__palmitoleoyl__SN3__palmitoyl: diacylglycerol acyltransferase (strict sn state) | palmitoyl-CoA + diacylglycerol (palmitoyl, palmitoleoyl) <-> triacylglycerol (palmitoyl, palmitoleoyl, palmitoyl) + coenzyme A | lipid particle | - | COBRAProtein927 | -
UL_R1771_SN1__palmitoyl__SN2__palmitoleoyl__SN3__palmitoleoyl: diacylglycerol acyltransferase (strict sn state) | palmitoleoyl-CoA + diacylglycerol (palmitoyl, palmitoleoyl) <-> triacylglycerol (palmitoyl, palmitoleoyl, palmitoleoyl) + coenzyme A | lipid particle | - | COBRAProtein927 | -
UL_R1771_SN1__palmitoyl__SN2__palmitoleoyl__SN3__stearoyl: diacylglycerol acyltransferase (strict sn state) | stearoyl-CoA + diacylglycerol (palmitoyl, palmitoleoyl) <-> triacylglycerol (palmitoyl, palmitoleoyl, stearoyl) + coenzyme A | lipid particle | - | COBRAProtein927 | -
UL_R1771_SN1__palmitoyl__SN2__palmitoleoyl__SN3__oleoyl: diacylglycerol acyltransferase (strict sn state) | oleoyl-CoA + diacylglycerol (palmitoyl, palmitoleoyl) <-> triacylglycerol (palmitoyl, palmitoleoyl, oleoyl) + coenzyme A | lipid particle | - | COBRAProtein927 | -
UL_R1778_SN1__palmitoyl__SN2__stearoyl: diglyceride transport, cytoplasm-lipid particle (strict sn state) | diacylglycerol (palmitoyl, stearoyl) [cytoplasm] <-> diacylglycerol (palmitoyl, stearoyl) [lipid particle] | several | - | - | -
UL_R1771_SN1__palmitoyl__SN2__stearoyl__SN3__lauroyl: diacylglycerol acyltransferase (strict sn state) | lauroyl-CoA + diacylglycerol (palmitoyl, stearoyl) <-> triacylglycerol (palmitoyl, stearoyl, lauroyl) + coenzyme A | lipid particle | - | COBRAProtein927 | -
UL_R1771_SN1__palmitoyl__SN2__stearoyl__SN3__myristoyl: diacylglycerol acyltransferase (strict sn state) | myristoyl-CoA + diacylglycerol (palmitoyl, stearoyl) <-> triacylglycerol (palmitoyl, stearoyl, myristoyl) + coenzyme A | lipid particle | - | COBRAProtein927 | -
UL_R1771_SN1__palmitoyl__SN2__stearoyl__SN3__palmitoyl: diacylglycerol acyltransferase (strict sn state) | palmitoyl-CoA + diacylglycerol (palmitoyl, stearoyl) <-> triacylglycerol (palmitoyl, stearoyl, palmitoyl) + coenzyme A | lipid particle | - | COBRAProtein927 | -
UL_R1771_SN1__palmitoyl__SN2__stearoyl__SN3__palmitoleoyl: diacylglycerol acyltransferase (strict sn state) | palmitoleoyl-CoA + diacylglycerol (palmitoyl, stearoyl) <-> triacylglycerol (palmitoyl, stearoyl, palmitoleoyl) + coenzyme A | lipid particle | - | COBRAProtein927 | -
UL_R1771_SN1__palmitoyl__SN2__stearoyl__SN3__stearoyl: diacylglycerol acyltransferase (strict sn state) | stearoyl-CoA + diacylglycerol (palmitoyl, stearoyl) <-> triacylglycerol (palmitoyl, stearoyl, stearoyl) + coenzyme A | lipid particle | - | COBRAProtein927 | -
UL_R1771_SN1__palmitoyl__SN2__stearoyl__SN3__oleoyl: diacylglycerol acyltransferase (strict sn state) | oleoyl-CoA + diacylglycerol (palmitoyl, stearoyl) <-> triacylglycerol (palmitoyl, stearoyl, oleoyl) + coenzyme A | lipid particle | - | COBRAProtein927 | -
UL_R1778_SN1__palmitoyl__SN2__oleoyl: diglyceride transport, cytoplasm-lipid particle (strict sn state) | diacylglycerol (palmitoyl, oleoyl) [cytoplasm] <-> diacylglycerol (palmitoyl, oleoyl) [lipid particle] | several | - | - | -
UL_R1771_SN1__palmitoyl__SN2__oleoyl__SN3__lauroyl: diacylglycerol acyltransferase (strict sn state) | lauroyl-CoA + diacylglycerol (palmitoyl, oleoyl) <-> triacylglycerol (palmitoyl, oleoyl, lauroyl) + coenzyme A | lipid particle | - | COBRAProtein927 | -
UL_R1771_SN1__palmitoyl__SN2__oleoyl__SN3__myristoyl: diacylglycerol acyltransferase (strict sn state) | myristoyl-CoA + diacylglycerol (palmitoyl, oleoyl) <-> triacylglycerol (palmitoyl, oleoyl, myristoyl) + coenzyme A | lipid particle | - | COBRAProtein927 | -
UL_R1771_SN1__palmitoyl__SN2__oleoyl__SN3__palmitoyl: diacylglycerol acyltransferase (strict sn state) | palmitoyl-CoA + diacylglycerol (palmitoyl, oleoyl) <-> triacylglycerol (palmitoyl, oleoyl, palmitoyl) + coenzyme A | lipid particle | - | COBRAProtein927 | -
UL_R1771_SN1__palmitoyl__SN2__oleoyl__SN3__palmitoleoyl: diacylglycerol acyltransferase (strict sn state) | palmitoleoyl-CoA + diacylglycerol (palmitoyl, oleoyl) <-> triacylglycerol (palmitoyl, oleoyl, palmitoleoyl) + coenzyme A | lipid particle | - | COBRAProtein927 | -
UL_R1771_SN1__palmitoyl__SN2__oleoyl__SN3__stearoyl: diacylglycerol acyltransferase (strict sn state) | stearoyl-CoA + diacylglycerol (palmitoyl, oleoyl) <-> triacylglycerol (palmitoyl, oleoyl, stearoyl) + coenzyme A | lipid particle | - | COBRAProtein927 | -
UL_R1771_SN1__palmitoyl__SN2__oleoyl__SN3__oleoyl: diacylglycerol acyltransferase (strict sn state) | oleoyl-CoA + diacylglycerol (palmitoyl, oleoyl) <-> triacylglycerol (palmitoyl, oleoyl, oleoyl) + coenzyme A | lipid particle | - | COBRAProtein927 | -
UL_R1778_SN1__palmitoyl__SN2__linoleoyl: diglyceride transport, cytoplasm-lipid particle (strict sn state) | diacylglycerol (palmitoyl, linoleoyl) [cytoplasm] <-> diacylglycerol (palmitoyl, linoleoyl) [lipid particle] | several | - | - | -
UL_R1771_SN1__palmitoyl__SN2__linoleoyl__SN3__lauroyl: diacylglycerol acyltransferase (strict sn state) | lauroyl-CoA + diacylglycerol (palmitoyl, linoleoyl) <-> triacylglycerol (palmitoyl, linoleoyl, lauroyl) + coenzyme A | lipid particle | - | COBRAProtein927 | -
UL_R1771_SN1__palmitoyl__SN2__linoleoyl__SN3__myristoyl: diacylglycerol acyltransferase (strict sn state) | myristoyl-CoA + diacylglycerol (palmitoyl, linoleoyl) <-> triacylglycerol (palmitoyl, linoleoyl, myristoyl) + coenzyme A | lipid particle | - | COBRAProtein927 | -
UL_R1771_SN1__palmitoyl__SN2__linoleoyl__SN3__palmitoyl: diacylglycerol acyltransferase (strict sn state) | palmitoyl-CoA + diacylglycerol (palmitoyl, linoleoyl) <-> triacylglycerol (palmitoyl, linoleoyl, palmitoyl) + coenzyme A | lipid particle | - | COBRAProtein927 | -
UL_R1771_SN1__palmitoyl__SN2__linoleoyl__SN3__palmitoleoyl: diacylglycerol acyltransferase (strict sn state) | palmitoleoyl-CoA + diacylglycerol (palmitoyl, linoleoyl) <-> triacylglycerol (palmitoyl, linoleoyl, palmitoleoyl) + coenzyme A | lipid particle | - | COBRAProtein927 | -
UL_R1771_SN1__palmitoyl__SN2__linoleoyl__SN3__stearoyl: diacylglycerol acyltransferase (strict sn state) | stearoyl-CoA + diacylglycerol (palmitoyl, linoleoyl) <-> triacylglycerol (palmitoyl, linoleoyl, stearoyl) + coenzyme A | lipid particle | - | COBRAProtein927 | -
UL_R1771_SN1__palmitoyl__SN2__linoleoyl__SN3__oleoyl: diacylglycerol acyltransferase (strict sn state) | oleoyl-CoA + diacylglycerol (palmitoyl, linoleoyl) <-> triacylglycerol (palmitoyl, linoleoyl, oleoyl) + coenzyme A | lipid particle | - | COBRAProtein927 | -
UL_R1778_SN1__palmitoleoyl__SN2__lauroyl: diglyceride transport, cytoplasm-lipid particle (strict sn state) | diacylglycerol (palmitoleoyl, lauroyl) [cytoplasm] <-> diacylglycerol (palmitoleoyl, lauroyl) [lipid particle] | several | - | - | -
UL_R1771_SN1__palmitoleoyl__SN2__lauroyl__SN3__lauroyl: diacylglycerol acyltransferase (strict sn state) | lauroyl-CoA + diacylglycerol (palmitoleoyl, lauroyl) <-> triacylglycerol (palmitoleoyl, lauroyl, lauroyl) + coenzyme A | lipid particle | - | COBRAProtein927 | -
UL_R1771_SN1__palmitoleoyl__SN2__lauroyl__SN3__myristoyl: diacylglycerol acyltransferase (strict sn state) | myristoyl-CoA + diacylglycerol (palmitoleoyl, lauroyl) <-> triacylglycerol (palmitoleoyl, lauroyl, myristoyl) + coenzyme A | lipid particle | - | COBRAProtein927 | -
UL_R1771_SN1__palmitoleoyl__SN2__lauroyl__SN3__palmitoyl: diacylglycerol acyltransferase (strict sn state) | palmitoyl-CoA + diacylglycerol (palmitoleoyl, lauroyl) <-> triacylglycerol (palmitoleoyl, lauroyl, palmitoyl) + coenzyme A | lipid particle | - | COBRAProtein927 | -
UL_R1771_SN1__palmitoleoyl__SN2__lauroyl__SN3__palmitoleoyl: diacylglycerol acyltransferase (strict sn state) | palmitoleoyl-CoA + diacylglycerol (palmitoleoyl, lauroyl) <-> triacylglycerol (palmitoleoyl, lauroyl, palmitoleoyl) + coenzyme A | lipid particle | - | COBRAProtein927 | -
UL_R1771_SN1__palmitoleoyl__SN2__lauroyl__SN3__stearoyl: diacylglycerol acyltransferase (strict sn state) | stearoyl-CoA + diacylglycerol (palmitoleoyl, lauroyl) <-> triacylglycerol (palmitoleoyl, lauroyl, stearoyl) + coenzyme A | lipid particle | - | COBRAProtein927 | -
UL_R1771_SN1__palmitoleoyl__SN2__lauroyl__SN3__oleoyl: diacylglycerol acyltransferase (strict sn state) | oleoyl-CoA + diacylglycerol (palmitoleoyl, lauroyl) <-> triacylglycerol (palmitoleoyl, lauroyl, oleoyl) + coenzyme A | lipid particle | - | COBRAProtein927 | -
UL_R1778_SN1__palmitoleoyl__SN2__myristoyl: diglyceride transport, cytoplasm-lipid particle (strict sn state) | diacylglycerol (palmitoleoyl, myristoyl) [cytoplasm] <-> diacylglycerol (palmitoleoyl, myristoyl) [lipid particle] | several | - | - | -
UL_R1771_SN1__palmitoleoyl__SN2__myristoyl__SN3__lauroyl: diacylglycerol acyltransferase (strict sn state) | lauroyl-CoA + diacylglycerol (palmitoleoyl, myristoyl) <-> triacylglycerol (palmitoleoyl, myristoyl, lauroyl) + coenzyme A | lipid particle | - | COBRAProtein927 | -
UL_R1771_SN1__palmitoleoyl__SN2__myristoyl__SN3__myristoyl: diacylglycerol acyltransferase (strict sn state) | myristoyl-CoA + diacylglycerol (palmitoleoyl, myristoyl) <-> triacylglycerol (palmitoleoyl, myristoyl, myristoyl) + coenzyme A | lipid particle | - | COBRAProtein927 | -
UL_R1771_SN1__palmitoleoyl__SN2__myristoyl__SN3__palmitoyl: diacylglycerol acyltransferase (strict sn state) | palmitoyl-CoA + diacylglycerol (palmitoleoyl, myristoyl) <-> triacylglycerol (palmitoleoyl, myristoyl, palmitoyl) + coenzyme A | lipid particle | - | COBRAProtein927 | -
UL_R1771_SN1__palmitoleoyl__SN2__myristoyl__SN3__palmitoleoyl: diacylglycerol acyltransferase (strict sn state) | palmitoleoyl-CoA + diacylglycerol (palmitoleoyl, myristoyl) <-> triacylglycerol (palmitoleoyl, myristoyl, palmitoleoyl) + coenzyme A | lipid particle | - | COBRAProtein927 | -
UL_R1771_SN1__palmitoleoyl__SN2__myristoyl__SN3__stearoyl: diacylglycerol acyltransferase (strict sn state) | stearoyl-CoA + diacylglycerol (palmitoleoyl, myristoyl) <-> triacylglycerol (palmitoleoyl, myristoyl, stearoyl) + coenzyme A | lipid particle | - | COBRAProtein927 | -
UL_R1771_SN1__palmitoleoyl__SN2__myristoyl__SN3__oleoyl: diacylglycerol acyltransferase (strict sn state) | oleoyl-CoA + diacylglycerol (palmitoleoyl, myristoyl) <-> triacylglycerol (palmitoleoyl, myristoyl, oleoyl) + coenzyme A | lipid particle | - | COBRAProtein927 | -
UL_R1778_SN1__palmitoleoyl__SN2__palmitoyl: diglyceride transport, cytoplasm-lipid particle (strict sn state) | diacylglycerol (palmitoleoyl, palmitoyl) [cytoplasm] <-> diacylglycerol (palmitoleoyl, palmitoyl) [lipid particle] | several | - | - | -
UL_R1771_SN1__palmitoleoyl__SN2__palmitoyl__SN3__lauroyl: diacylglycerol acyltransferase (strict sn state) | lauroyl-CoA + diacylglycerol (palmitoleoyl, palmitoyl) <-> triacylglycerol (palmitoleoyl, palmitoyl, lauroyl) + coenzyme A | lipid particle | - | COBRAProtein927 | -
UL_R1771_SN1__palmitoleoyl__SN2__palmitoyl__SN3__myristoyl: diacylglycerol acyltransferase (strict sn state) | myristoyl-CoA + diacylglycerol (palmitoleoyl, palmitoyl) <-> triacylglycerol (palmitoleoyl, palmitoyl, myristoyl) + coenzyme A | lipid particle | - | COBRAProtein927 | -
UL_R1771_SN1__palmitoleoyl__SN2__palmitoyl__SN3__palmitoyl: diacylglycerol acyltransferase (strict sn state) | palmitoyl-CoA + diacylglycerol (palmitoleoyl, palmitoyl) <-> triacylglycerol (palmitoleoyl, palmitoyl, palmitoyl) + coenzyme A | lipid particle | - | COBRAProtein927 | -
UL_R1771_SN1__palmitoleoyl__SN2__palmitoyl__SN3__palmitoleoyl: diacylglycerol acyltransferase (strict sn state) | palmitoleoyl-CoA + diacylglycerol (palmitoleoyl, palmitoyl) <-> triacylglycerol (palmitoleoyl, palmitoyl, palmitoleoyl) + coenzyme A | lipid particle | - | COBRAProtein927 | -
UL_R1771_SN1__palmitoleoyl__SN2__palmitoyl__SN3__stearoyl: diacylglycerol acyltransferase (strict sn state) | stearoyl-CoA + diacylglycerol (palmitoleoyl, palmitoyl) <-> triacylglycerol (palmitoleoyl, palmitoyl, stearoyl) + coenzyme A | lipid particle | - | COBRAProtein927 | -
UL_R1771_SN1__palmitoleoyl__SN2__palmitoyl__SN3__oleoyl: diacylglycerol acyltransferase (strict sn state) | oleoyl-CoA + diacylglycerol (palmitoleoyl, palmitoyl) <-> triacylglycerol (palmitoleoyl, palmitoyl, oleoyl) + coenzyme A | lipid particle | - | COBRAProtein927 | -
UL_R1778_SN1__palmitoleoyl__SN2__palmitoleoyl: diglyceride transport, cytoplasm-lipid particle (strict sn state) | diacylglycerol (palmitoleoyl, palmitoleoyl) [cytoplasm] <-> diacylglycerol (palmitoleoyl, palmitoleoyl) [lipid particle] | several | - | - | -
UL_R1771_SN1__palmitoleoyl__SN2__palmitoleoyl__SN3__lauroyl: diacylglycerol acyltransferase (strict sn state) | lauroyl-CoA + diacylglycerol (palmitoleoyl, palmitoleoyl) <-> triacylglycerol (palmitoleoyl, palmitoleoyl, lauroyl) + coenzyme A | lipid particle | - | COBRAProtein927 | -
UL_R1771_SN1__palmitoleoyl__SN2__palmitoleoyl__SN3__myristoyl: diacylglycerol acyltransferase (strict sn state) | myristoyl-CoA + diacylglycerol (palmitoleoyl, palmitoleoyl) <-> triacylglycerol (palmitoleoyl, palmitoleoyl, myristoyl) + coenzyme A | lipid particle | - | COBRAProtein927 | -
UL_R1771_SN1__palmitoleoyl__SN2__palmitoleoyl__SN3__palmitoyl: diacylglycerol acyltransferase (strict sn state) | palmitoyl-CoA + diacylglycerol (palmitoleoyl, palmitoleoyl) <-> triacylglycerol (palmitoleoyl, palmitoleoyl, palmitoyl) + coenzyme A | lipid particle | - | COBRAProtein927 | -
UL_R1771_SN1__palmitoleoyl__SN2__palmitoleoyl__SN3__palmitoleoyl: diacylglycerol acyltransferase (strict sn state) | palmitoleoyl-CoA + diacylglycerol (palmitoleoyl, palmitoleoyl) <-> triacylglycerol (palmitoleoyl, palmitoleoyl, palmitoleoyl) + coenzyme A | lipid particle | - | COBRAProtein927 | -
UL_R1771_SN1__palmitoleoyl__SN2__palmitoleoyl__SN3__stearoyl: diacylglycerol acyltransferase (strict sn state) | stearoyl-CoA + diacylglycerol (palmitoleoyl, palmitoleoyl) <-> triacylglycerol (palmitoleoyl, palmitoleoyl, stearoyl) + coenzyme A | lipid particle | - | COBRAProtein927 | -
UL_R1771_SN1__palmitoleoyl__SN2__palmitoleoyl__SN3__oleoyl: diacylglycerol acyltransferase (strict sn state) | oleoyl-CoA + diacylglycerol (palmitoleoyl, palmitoleoyl) <-> triacylglycerol (palmitoleoyl, palmitoleoyl, oleoyl) + coenzyme A | lipid particle | - | COBRAProtein927 | -
UL_R1778_SN1__palmitoleoyl__SN2__stearoyl: diglyceride transport, cytoplasm-lipid particle (strict sn state) | diacylglycerol (palmitoleoyl, stearoyl) [cytoplasm] <-> diacylglycerol (palmitoleoyl, stearoyl) [lipid particle] | several | - | - | -
UL_R1771_SN1__palmitoleoyl__SN2__stearoyl__SN3__lauroyl: diacylglycerol acyltransferase (strict sn state) | lauroyl-CoA + diacylglycerol (palmitoleoyl, stearoyl) <-> triacylglycerol (palmitoleoyl, stearoyl, lauroyl) + coenzyme A | lipid particle | - | COBRAProtein927 | -
UL_R1771_SN1__palmitoleoyl__SN2__stearoyl__SN3__myristoyl: diacylglycerol acyltransferase (strict sn state) | myristoyl-CoA + diacylglycerol (palmitoleoyl, stearoyl) <-> triacylglycerol (palmitoleoyl, stearoyl, myristoyl) + coenzyme A | lipid particle | - | COBRAProtein927 | -
UL_R1771_SN1__palmitoleoyl__SN2__stearoyl__SN3__palmitoyl: diacylglycerol acyltransferase (strict sn state) | palmitoyl-CoA + diacylglycerol (palmitoleoyl, stearoyl) <-> triacylglycerol (palmitoleoyl, stearoyl, palmitoyl) + coenzyme A | lipid particle | - | COBRAProtein927 | -
UL_R1771_SN1__palmitoleoyl__SN2__stearoyl__SN3__palmitoleoyl: diacylglycerol acyltransferase (strict sn state) | palmitoleoyl-CoA + diacylglycerol (palmitoleoyl, stearoyl) <-> triacylglycerol (palmitoleoyl, stearoyl, palmitoleoyl) + coenzyme A | lipid particle | - | COBRAProtein927 | -
UL_R1771_SN1__palmitoleoyl__SN2__stearoyl__SN3__stearoyl: diacylglycerol acyltransferase (strict sn state) | stearoyl-CoA + diacylglycerol (palmitoleoyl, stearoyl) <-> triacylglycerol (palmitoleoyl, stearoyl, stearoyl) + coenzyme A | lipid particle | - | COBRAProtein927 | -
UL_R1771_SN1__palmitoleoyl__SN2__stearoyl__SN3__oleoyl: diacylglycerol acyltransferase (strict sn state) | oleoyl-CoA + diacylglycerol (palmitoleoyl, stearoyl) <-> triacylglycerol (palmitoleoyl, stearoyl, oleoyl) + coenzyme A | lipid particle | - | COBRAProtein927 | -
UL_R1778_SN1__palmitoleoyl__SN2__oleoyl: diglyceride transport, cytoplasm-lipid particle (strict sn state) | diacylglycerol (palmitoleoyl, oleoyl) [cytoplasm] <-> diacylglycerol (palmitoleoyl, oleoyl) [lipid particle] | several | - | - | -
UL_R1771_SN1__palmitoleoyl__SN2__oleoyl__SN3__lauroyl: diacylglycerol acyltransferase (strict sn state) | lauroyl-CoA + diacylglycerol (palmitoleoyl, oleoyl) <-> triacylglycerol (palmitoleoyl, oleoyl, lauroyl) + coenzyme A | lipid particle | - | COBRAProtein927 | -
UL_R1771_SN1__palmitoleoyl__SN2__oleoyl__SN3__myristoyl: diacylglycerol acyltransferase (strict sn state) | myristoyl-CoA + diacylglycerol (palmitoleoyl, oleoyl) <-> triacylglycerol (palmitoleoyl, oleoyl, myristoyl) + coenzyme A | lipid particle | - | COBRAProtein927 | -
UL_R1771_SN1__palmitoleoyl__SN2__oleoyl__SN3__palmitoyl: diacylglycerol acyltransferase (strict sn state) | palmitoyl-CoA + diacylglycerol (palmitoleoyl, oleoyl) <-> triacylglycerol (palmitoleoyl, oleoyl, palmitoyl) + coenzyme A | lipid particle | - | COBRAProtein927 | -
UL_R1771_SN1__palmitoleoyl__SN2__oleoyl__SN3__palmitoleoyl: diacylglycerol acyltransferase (strict sn state) | palmitoleoyl-CoA + diacylglycerol (palmitoleoyl, oleoyl) <-> triacylglycerol (palmitoleoyl, oleoyl, palmitoleoyl) + coenzyme A | lipid particle | - | COBRAProtein927 | -
UL_R1771_SN1__palmitoleoyl__SN2__oleoyl__SN3__stearoyl: diacylglycerol acyltransferase (strict sn state) | stearoyl-CoA + diacylglycerol (palmitoleoyl, oleoyl) <-> triacylglycerol (palmitoleoyl, oleoyl, stearoyl) + coenzyme A | lipid particle | - | COBRAProtein927 | -
UL_R1771_SN1__palmitoleoyl__SN2__oleoyl__SN3__oleoyl: diacylglycerol acyltransferase (strict sn state) | oleoyl-CoA + diacylglycerol (palmitoleoyl, oleoyl) <-> triacylglycerol (palmitoleoyl, oleoyl, oleoyl) + coenzyme A | lipid particle | - | COBRAProtein927 | -
UL_R1778_SN1__palmitoleoyl__SN2__linoleoyl: diglyceride transport, cytoplasm-lipid particle (strict sn state) | diacylglycerol (palmitoleoyl, linoleoyl) [cytoplasm] <-> diacylglycerol (palmitoleoyl, linoleoyl) [lipid particle] | several | - | - | -
UL_R1771_SN1__palmitoleoyl__SN2__linoleoyl__SN3__lauroyl: diacylglycerol acyltransferase (strict sn state) | lauroyl-CoA + diacylglycerol (palmitoleoyl, linoleoyl) <-> triacylglycerol (palmitoleoyl, linoleoyl, lauroyl) + coenzyme A | lipid particle | - | COBRAProtein927 | -
UL_R1771_SN1__palmitoleoyl__SN2__linoleoyl__SN3__myristoyl: diacylglycerol acyltransferase (strict sn state) | myristoyl-CoA + diacylglycerol (palmitoleoyl, linoleoyl) <-> triacylglycerol (palmitoleoyl, linoleoyl, myristoyl) + coenzyme A | lipid particle | - | COBRAProtein927 | -
UL_R1771_SN1__palmitoleoyl__SN2__linoleoyl__SN3__palmitoyl: diacylglycerol acyltransferase (strict sn state) | palmitoyl-CoA + diacylglycerol (palmitoleoyl, linoleoyl) <-> triacylglycerol (palmitoleoyl, linoleoyl, palmitoyl) + coenzyme A | lipid particle | - | COBRAProtein927 | -
UL_R1771_SN1__palmitoleoyl__SN2__linoleoyl__SN3__palmitoleoyl: diacylglycerol acyltransferase (strict sn state) | palmitoleoyl-CoA + diacylglycerol (palmitoleoyl, linoleoyl) <-> triacylglycerol (palmitoleoyl, linoleoyl, palmitoleoyl) + coenzyme A | lipid particle | - | COBRAProtein927 | -
UL_R1771_SN1__palmitoleoyl__SN2__linoleoyl__SN3__stearoyl: diacylglycerol acyltransferase (strict sn state) | stearoyl-CoA + diacylglycerol (palmitoleoyl, linoleoyl) <-> triacylglycerol (palmitoleoyl, linoleoyl, stearoyl) + coenzyme A | lipid particle | - | COBRAProtein927 | -
UL_R1771_SN1__palmitoleoyl__SN2__linoleoyl__SN3__oleoyl: diacylglycerol acyltransferase (strict sn state) | oleoyl-CoA + diacylglycerol (palmitoleoyl, linoleoyl) <-> triacylglycerol (palmitoleoyl, linoleoyl, oleoyl) + coenzyme A | lipid particle | - | COBRAProtein927 | -
UL_R1778_SN1__stearoyl__SN2__lauroyl: diglyceride transport, cytoplasm-lipid particle (strict sn state) | diacylglycerol (stearoyl, lauroyl) [cytoplasm] <-> diacylglycerol (stearoyl, lauroyl) [lipid particle] | several | - | - | -
UL_R1771_SN1__stearoyl__SN2__lauroyl__SN3__lauroyl: diacylglycerol acyltransferase (strict sn state) | lauroyl-CoA + diacylglycerol (stearoyl, lauroyl) <-> triacylglycerol (stearoyl, lauroyl, lauroyl) + coenzyme A | lipid particle | - | COBRAProtein927 | -
UL_R1771_SN1__stearoyl__SN2__lauroyl__SN3__myristoyl: diacylglycerol acyltransferase (strict sn state) | myristoyl-CoA + diacylglycerol (stearoyl, lauroyl) <-> triacylglycerol (stearoyl, lauroyl, myristoyl) + coenzyme A | lipid particle | - | COBRAProtein927 | -
UL_R1771_SN1__stearoyl__SN2__lauroyl__SN3__palmitoyl: diacylglycerol acyltransferase (strict sn state) | palmitoyl-CoA + diacylglycerol (stearoyl, lauroyl) <-> triacylglycerol (stearoyl, lauroyl, palmitoyl) + coenzyme A | lipid particle | - | COBRAProtein927 | -
UL_R1771_SN1__stearoyl__SN2__lauroyl__SN3__palmitoleoyl: diacylglycerol acyltransferase (strict sn state) | palmitoleoyl-CoA + diacylglycerol (stearoyl, lauroyl) <-> triacylglycerol (stearoyl, lauroyl, palmitoleoyl) + coenzyme A | lipid particle | - | COBRAProtein927 | -
UL_R1771_SN1__stearoyl__SN2__lauroyl__SN3__stearoyl: diacylglycerol acyltransferase (strict sn state) | stearoyl-CoA + diacylglycerol (stearoyl, lauroyl) <-> triacylglycerol (stearoyl, lauroyl, stearoyl) + coenzyme A | lipid particle | - | COBRAProtein927 | -
UL_R1771_SN1__stearoyl__SN2__lauroyl__SN3__oleoyl: diacylglycerol acyltransferase (strict sn state) | oleoyl-CoA + diacylglycerol (stearoyl, lauroyl) <-> triacylglycerol (stearoyl, lauroyl, oleoyl) + coenzyme A | lipid particle | - | COBRAProtein927 | -
UL_R1778_SN1__stearoyl__SN2__myristoyl: diglyceride transport, cytoplasm-lipid particle (strict sn state) | diacylglycerol (stearoyl, myristoyl) [cytoplasm] <-> diacylglycerol (stearoyl, myristoyl) [lipid particle] | several | - | - | -
UL_R1771_SN1__stearoyl__SN2__myristoyl__SN3__lauroyl: diacylglycerol acyltransferase (strict sn state) | lauroyl-CoA + diacylglycerol (stearoyl, myristoyl) <-> triacylglycerol (stearoyl, myristoyl, lauroyl) + coenzyme A | lipid particle | - | COBRAProtein927 | -
UL_R1771_SN1__stearoyl__SN2__myristoyl__SN3__myristoyl: diacylglycerol acyltransferase (strict sn state) | myristoyl-CoA + diacylglycerol (stearoyl, myristoyl) <-> triacylglycerol (stearoyl, myristoyl, myristoyl) + coenzyme A | lipid particle | - | COBRAProtein927 | -
UL_R1771_SN1__stearoyl__SN2__myristoyl__SN3__palmitoyl: diacylglycerol acyltransferase (strict sn state) | palmitoyl-CoA + diacylglycerol (stearoyl, myristoyl) <-> triacylglycerol (stearoyl, myristoyl, palmitoyl) + coenzyme A | lipid particle | - | COBRAProtein927 | -
UL_R1771_SN1__stearoyl__SN2__myristoyl__SN3__palmitoleoyl: diacylglycerol acyltransferase (strict sn state) | palmitoleoyl-CoA + diacylglycerol (stearoyl, myristoyl) <-> triacylglycerol (stearoyl, myristoyl, palmitoleoyl) + coenzyme A | lipid particle | - | COBRAProtein927 | -
UL_R1771_SN1__stearoyl__SN2__myristoyl__SN3__stearoyl: diacylglycerol acyltransferase (strict sn state) | stearoyl-CoA + diacylglycerol (stearoyl, myristoyl) <-> triacylglycerol (stearoyl, myristoyl, stearoyl) + coenzyme A | lipid particle | - | COBRAProtein927 | -
UL_R1771_SN1__stearoyl__SN2__myristoyl__SN3__oleoyl: diacylglycerol acyltransferase (strict sn state) | oleoyl-CoA + diacylglycerol (stearoyl, myristoyl) <-> triacylglycerol (stearoyl, myristoyl, oleoyl) + coenzyme A | lipid particle | - | COBRAProtein927 | -
UL_R1778_SN1__stearoyl__SN2__palmitoyl: diglyceride transport, cytoplasm-lipid particle (strict sn state) | diacylglycerol (stearoyl, palmitoyl) [cytoplasm] <-> diacylglycerol (stearoyl, palmitoyl) [lipid particle] | several | - | - | -
UL_R1771_SN1__stearoyl__SN2__palmitoyl__SN3__lauroyl: diacylglycerol acyltransferase (strict sn state) | lauroyl-CoA + diacylglycerol (stearoyl, palmitoyl) <-> triacylglycerol (stearoyl, palmitoyl, lauroyl) + coenzyme A | lipid particle | - | COBRAProtein927 | -
UL_R1771_SN1__stearoyl__SN2__palmitoyl__SN3__myristoyl: diacylglycerol acyltransferase (strict sn state) | myristoyl-CoA + diacylglycerol (stearoyl, palmitoyl) <-> triacylglycerol (stearoyl, palmitoyl, myristoyl) + coenzyme A | lipid particle | - | COBRAProtein927 | -
UL_R1771_SN1__stearoyl__SN2__palmitoyl__SN3__palmitoyl: diacylglycerol acyltransferase (strict sn state) | palmitoyl-CoA + diacylglycerol (stearoyl, palmitoyl) <-> triacylglycerol (stearoyl, palmitoyl, palmitoyl) + coenzyme A | lipid particle | - | COBRAProtein927 | -
UL_R1771_SN1__stearoyl__SN2__palmitoyl__SN3__palmitoleoyl: diacylglycerol acyltransferase (strict sn state) | palmitoleoyl-CoA + diacylglycerol (stearoyl, palmitoyl) <-> triacylglycerol (stearoyl, palmitoyl, palmitoleoyl) + coenzyme A | lipid particle | - | COBRAProtein927 | -
UL_R1771_SN1__stearoyl__SN2__palmitoyl__SN3__stearoyl: diacylglycerol acyltransferase (strict sn state) | stearoyl-CoA + diacylglycerol (stearoyl, palmitoyl) <-> triacylglycerol (stearoyl, palmitoyl, stearoyl) + coenzyme A | lipid particle | - | COBRAProtein927 | -
UL_R1771_SN1__stearoyl__SN2__palmitoyl__SN3__oleoyl: diacylglycerol acyltransferase (strict sn state) | oleoyl-CoA + diacylglycerol (stearoyl, palmitoyl) <-> triacylglycerol (stearoyl, palmitoyl, oleoyl) + coenzyme A | lipid particle | - | COBRAProtein927 | -
UL_R1778_SN1__stearoyl__SN2__palmitoleoyl: diglyceride transport, cytoplasm-lipid particle (strict sn state) | diacylglycerol (stearoyl, palmitoleoyl) [cytoplasm] <-> diacylglycerol (stearoyl, palmitoleoyl) [lipid particle] | several | - | - | -
UL_R1771_SN1__stearoyl__SN2__palmitoleoyl__SN3__lauroyl: diacylglycerol acyltransferase (strict sn state) | lauroyl-CoA + diacylglycerol (stearoyl, palmitoleoyl) <-> triacylglycerol (stearoyl, palmitoleoyl, lauroyl) + coenzyme A | lipid particle | - | COBRAProtein927 | -
UL_R1771_SN1__stearoyl__SN2__palmitoleoyl__SN3__myristoyl: diacylglycerol acyltransferase (strict sn state) | myristoyl-CoA + diacylglycerol (stearoyl, palmitoleoyl) <-> triacylglycerol (stearoyl, palmitoleoyl, myristoyl) + coenzyme A | lipid particle | - | COBRAProtein927 | -
UL_R1771_SN1__stearoyl__SN2__palmitoleoyl__SN3__palmitoyl: diacylglycerol acyltransferase (strict sn state) | palmitoyl-CoA + diacylglycerol (stearoyl, palmitoleoyl) <-> triacylglycerol (stearoyl, palmitoleoyl, palmitoyl) + coenzyme A | lipid particle | - | COBRAProtein927 | -
UL_R1771_SN1__stearoyl__SN2__palmitoleoyl__SN3__palmitoleoyl: diacylglycerol acyltransferase (strict sn state) | palmitoleoyl-CoA + diacylglycerol (stearoyl, palmitoleoyl) <-> triacylglycerol (stearoyl, palmitoleoyl, palmitoleoyl) + coenzyme A | lipid particle | - | COBRAProtein927 | -
UL_R1771_SN1__stearoyl__SN2__palmitoleoyl__SN3__stearoyl: diacylglycerol acyltransferase (strict sn state) | stearoyl-CoA + diacylglycerol (stearoyl, palmitoleoyl) <-> triacylglycerol (stearoyl, palmitoleoyl, stearoyl) + coenzyme A | lipid particle | - | COBRAProtein927 | -
UL_R1771_SN1__stearoyl__SN2__palmitoleoyl__SN3__oleoyl: diacylglycerol acyltransferase (strict sn state) | oleoyl-CoA + diacylglycerol (stearoyl, palmitoleoyl) <-> triacylglycerol (stearoyl, palmitoleoyl, oleoyl) + coenzyme A | lipid particle | - | COBRAProtein927 | -
UL_R1778_SN1__stearoyl__SN2__stearoyl: diglyceride transport, cytoplasm-lipid particle (strict sn state) | diacylglycerol (stearoyl, stearoyl) [cytoplasm] <-> diacylglycerol (stearoyl, stearoyl) [lipid particle] | several | - | - | -
UL_R1771_SN1__stearoyl__SN2__stearoyl__SN3__lauroyl: diacylglycerol acyltransferase (strict sn state) | lauroyl-CoA + diacylglycerol (stearoyl, stearoyl) <-> triacylglycerol (stearoyl, stearoyl, lauroyl) + coenzyme A | lipid particle | - | COBRAProtein927 | -
UL_R1771_SN1__stearoyl__SN2__stearoyl__SN3__myristoyl: diacylglycerol acyltransferase (strict sn state) | myristoyl-CoA + diacylglycerol (stearoyl, stearoyl) <-> triacylglycerol (stearoyl, stearoyl, myristoyl) + coenzyme A | lipid particle | - | COBRAProtein927 | -
UL_R1771_SN1__stearoyl__SN2__stearoyl__SN3__palmitoyl: diacylglycerol acyltransferase (strict sn state) | palmitoyl-CoA + diacylglycerol (stearoyl, stearoyl) <-> triacylglycerol (stearoyl, stearoyl, palmitoyl) + coenzyme A | lipid particle | - | COBRAProtein927 | -
UL_R1771_SN1__stearoyl__SN2__stearoyl__SN3__palmitoleoyl: diacylglycerol acyltransferase (strict sn state) | palmitoleoyl-CoA + diacylglycerol (stearoyl, stearoyl) <-> triacylglycerol (stearoyl, stearoyl, palmitoleoyl) + coenzyme A | lipid particle | - | COBRAProtein927 | -
UL_R1771_SN1__stearoyl__SN2__stearoyl__SN3__stearoyl: diacylglycerol acyltransferase (strict sn state) | stearoyl-CoA + diacylglycerol (stearoyl, stearoyl) <-> triacylglycerol (stearoyl, stearoyl, stearoyl) + coenzyme A | lipid particle | - | COBRAProtein927 | -
UL_R1771_SN1__stearoyl__SN2__stearoyl__SN3__oleoyl: diacylglycerol acyltransferase (strict sn state) | oleoyl-CoA + diacylglycerol (stearoyl, stearoyl) <-> triacylglycerol (stearoyl, stearoyl, oleoyl) + coenzyme A | lipid particle | - | COBRAProtein927 | -
UL_R1778_SN1__stearoyl__SN2__oleoyl: diglyceride transport, cytoplasm-lipid particle (strict sn state) | diacylglycerol (stearoyl, oleoyl) [cytoplasm] <-> diacylglycerol (stearoyl, oleoyl) [lipid particle] | several | - | - | -